Lactobacillus casei CRF28 (Tjmoutinho/Lactobacillus): Ubiquinone and other terpenoid-quinone biosynthesis
Organism: Lacticaseibacillus casei CRF28
7 reactions and 6 genes.
The model file names no subsystems; reactions are grouped by the subsystem or pathway that their identifiers have in BiGG, VMH, KEGG or MetaCyc, so a group may be only a fragment of its pathway.

1. L-Tyrosine:2-oxoglutarate aminotransferase, EC 2.6.1.1, 2.6.1.5, 2.6.1.57
   2-Oxoglutarate + L-Tyrosine <-> L-Glutamate + p-hydroxyphenylpyruvate  (cytosol)
   Genes: (1051654_._3_._peg_._1411 or 1051654_._3_._peg_._181) or (1051654_._3_._peg_._2324 or 1051654_._3_._peg_._734) or (1051654_._3_._peg_._1350 or 1051654_._3_._peg_._1360)

2. S-adenosyl-L-methionine:3-(all-trans-octaprenyl)benzene-1,2-diol 2-O-methyltransferase, EC 2.1.1.222
   S-Adenosyl-L-methionine + 2-Octaprenyl-6-hydroxyphenol -> S-Adenosyl-homocysteine + H+ + 2-Octaprenyl-6-methoxyphenol  (cytosol)

3. rxn03397_c, EC 2.1.1.201
   S-Adenosyl-L-methionine + 2-Octaprenyl-6-methoxy-1,4-benzoquinone -> S-Adenosyl-homocysteine + H+ + 2-Octaprenyl-3-methyl-6-methoxy-1,4-benzoquinone  (cytosol)

4. 2-Octaprenyl-3-methyl-6-methoxy-1,4-benzoquinone ,NADPH2:oxygen oxidoreductase, EC 1.14.13.-
   NADPH + O2 + H+ + 2-Octaprenyl-3-methyl-6-methoxy-1,4-benzoquinone -> H2O + NADP + 2-Octaprenyl-3-methyl-5-hydroxy-6-methoxy-1,4-benzoquinone  (cytosol)

5. 3-demethylubiquinone-9 3-o-methyltransferase, EC 2.1.1.64
   S-Adenosyl-L-methionine + 2-Octaprenyl-3-methyl-5-hydroxy-6-methoxy-1,4-benzoquinone -> S-Adenosyl-homocysteine + H+ + Ubiquinone-8  (cytosol)

6. all-trans-octaprenyl-diphosphate:4-hydroxybenzoate 3-octaprenyltransferase, EC 2.5.1.-, 2.5.1.39
   4-Hydroxybenzoate + Farnesylfarnesylgeraniol -> PPi + H+ + 3-Octaprenyl-4-hydroxybenzoate  (cytosol)

7. 3-octaprenyl-4-hydroxybenzoate carboxy-lyase, EC 4.1.1.-
   H+ + 3-Octaprenyl-4-hydroxybenzoate -> CO2 + 2-Octaprenylphenol  (cytosol)

Genes: 1051654_._3_._peg_._1411, 1051654_._3_._peg_._181, 1051654_._3_._peg_._2324, 1051654_._3_._peg_._734, 1051654_._3_._peg_._1350, 1051654_._3_._peg_._1360